Thiamine metabolism in Pediococcus claussenii ATCC BAA-344
Subsystem of KBase model GCF_000237995.1, a genome-scale metabolic model of Pediococcus claussenii ATCC BAA-344. It holds 8 reactions and 6 genes.
The model file names no subsystems; reactions are grouped by the subsystem or pathway that their identifiers have in BiGG, VMH, KEGG or MetaCyc, so a group may be only a fragment of its pathway.

1. ATP:thiamine diphosphotransferase, EC 2.7.6.2
   ATP + Thiamin <=> AMP + TPP + H+  (cytosol)
   Genes: PECL_RS05020
   KEGG R00619

2. Thiamin hydrolase, EC 3.5.99.2
   H2O + Thiamin => H+ + Toxopyrimidine + 4-Methyl-5--2-hydroxyethyl-thiazole  (cytosol)
   Genes: PECL_RS07450
   KEGG R02133

3. ATP:4-amino-5-hydroxymethyl-2-methylpyrimidine 5-phosphotransferase, EC 2.7.1.49
   ATP + Toxopyrimidine <=> ADP + H+ + 4-Amino-5-phosphomethyl-2-methylpyrimidine  (cytosol)
   Genes: PECL_RS01915 and PECL_RS07475
   KEGG R03471

4. ATP:4-amino-2-methyl-5-phosphomethylpyrimidine phosphotransferase, EC 2.7.4.7
   ATP + H+ + 4-Amino-5-phosphomethyl-2-methylpyrimidine <=> ADP + 4-Amino-2-methyl-5-diphosphomethylpyrimidine  (cytosol)
   Genes: PECL_RS01915 and PECL_RS07475
   KEGG R04509

5. 2-methyl-4-amino-5-hydroxymethylpyrimidine-diphosphate:4-methyl-5-(2-phosphoethyl)-thiazole 2-methyl-4-aminopyridine-5-methenyltransferase, EC 2.5.1.3
   4-Methyl-5--2-phosphoethyl-thiazole + 4-Amino-2-methyl-5-diphosphomethylpyrimidine <=> PPi + Thiamine phosphate  (cytosol)
   Genes: PECL_RS07470
   KEGG R03223

6. ATP:thiamin-phosphate phosphotransferase, EC 2.7.4.16
   ATP + H+ + Thiamine phosphate => ADP + TPP  (cytosol)
   KEGG R00617

7. ATP:4-methyl-5-(2-hydroxyethyl)-thiazole 2-phosphotransferase, EC 2.7.1.50
   ATP + 4-Methyl-5--2-hydroxyethyl-thiazole <=> ADP + H+ + 4-Methyl-5--2-phosphoethyl-thiazole  (cytosol)
   Genes: PECL_RS07480
   KEGG R04448

8. 1-Deoxy-D-xylulose-5-phosphate pyruvate-lyase (carboxylating), EC 2.2.1.7
   Pyruvate + H+ + Glyceraldehyde3-phosphate => CO2 + 1-deoxy-D-xylulose5-phosphate  (cytosol)
   KEGG R05636

Genes: PECL_RS07470, PECL_RS01915, PECL_RS07475, PECL_RS05020, PECL_RS07450, PECL_RS07480